# Metabolic pathways - Candidatus Kirkpatrickella diaphorinae (part 3 of 5)
KEGG pathway kdp01100
Organism: Candidatus Kirkpatrickella diaphorinae (Prokaryotes > Bacteria > Alphaproteobacteria > Kirkpatrickella)
Genes are placed on KEGG's reference pathway by orthology. The organism may not use every step.

Histidine biosynthesis, PRPP => histidine (module M00026, partly present)
Step 6: D-erythro-1-(Imidazol-4-yl)glycerol 3-phosphate <=> 3-(Imidazol-4-yl)-2-oxopropyl phosphate. D-erythro-1-(Imidazol-4-yl)glycerol 3-phosphate <=> 3-(Imidazol-4-yl)-2-oxopropyl phosphate + H2O (R03457, EC 4.2.1.19). Catalysed by imidazoleglycerol-phosphate dehydratase: hisB (N5W20_03565).
Step 7: 3-(Imidazol-4-yl)-2-oxopropyl phosphate <=> L-Histidinol phosphate. L-Histidinol phosphate + 2-Oxoglutarate <=> 3-(Imidazol-4-yl)-2-oxopropyl phosphate + L-Glutamate (R03243, EC 2.6.1.9). Catalysed by histidinol-phosphate aminotransferase: hisC (N5W20_05130).
Step 8: L-Histidinol phosphate <=> L-Histidinol. L-Histidinol phosphate + H2O <=> L-Histidinol + Orthophosphate (R03013, EC 3.1.3.15). Catalysed by histidinol-phosphatase: N5W20_02480.
Step 9: L-Histidinol <=> L-Histidinal. L-Histidinol + NAD+ <=> L-Histidinal + NADH + H+ (R03012, EC 1.1.1.23). Catalysed by histidinol dehydrogenase: hisD (N5W20_08400).
Step 10: L-Histidinal <=> L-Histidine. L-Histidinal + H2O + NAD+ <=> L-Histidine + NADH + H+ (R01163, EC 1.1.1.23). Catalysed by histidinol dehydrogenase: hisD.

KDO2-lipid A biosynthesis, Raetz pathway, LpxL-LpxM type (module M00060, partly present)
Step 1: UDP-N-acetyl-alpha-D-glucosamine <=> UDP-3-O-(3-hydroxytetradecanoyl)-N-acetylglucosamine. (3R)-3-Hydroxytetradecanoyl-[acyl-carrier protein] + UDP-N-acetyl-alpha-D-glucosamine <=> Acyl-carrier protein + UDP-3-O-(3-hydroxytetradecanoyl)-N-acetylglucosamine (R04567, EC 2.3.1.129). Catalysed by UDP-N-acetylglucosamine acyltransferase: lpxA (N5W20_04910).
Step 2: UDP-3-O-(3-hydroxytetradecanoyl)-N-acetylglucosamine <=> UDP-3-O-(3-hydroxytetradecanoyl)-D-glucosamine. UDP-3-O-(3-hydroxytetradecanoyl)-N-acetylglucosamine + H2O <=> UDP-3-O-(3-hydroxytetradecanoyl)-D-glucosamine + Acetate (R04587, EC 3.5.1.108). Catalysed by UDP-3-O-[3-hydroxymyristoyl] N-acetylglucosamine deacetylase: lpxC (N5W20_02020).
Step 3: UDP-3-O-(3-hydroxytetradecanoyl)-D-glucosamine <=> UDP-2,3-bis(3-hydroxytetradecanoyl)glucosamine. UDP-3-O-(3-hydroxytetradecanoyl)-D-glucosamine + (3R)-3-Hydroxytetradecanoyl-[acyl-carrier protein] <=> UDP-2,3-bis(3-hydroxytetradecanoyl)glucosamine + Acyl-carrier protein (R04550, EC 2.3.1.191). Catalysed by UDP-3-O-[3-hydroxymyristoyl] glucosamine N-acyltransferase: lpxD (N5W20_04920).
Step 4: UDP-2,3-bis(3-hydroxytetradecanoyl)glucosamine <=> Lipid X. UDP-2,3-bis(3-hydroxytetradecanoyl)glucosamine + H2O <=> UMP + Lipid X (R04549, EC 3.6.1.54). Catalysed by UDP-2,3-diacylglucosamine hydrolase: lpxI (N5W20_04905).
Step 5: UDP-2,3-bis(3-hydroxytetradecanoyl)glucosamine + Lipid X <=> Lipid A disaccharide. UDP-2,3-bis(3-hydroxytetradecanoyl)glucosamine + Lipid X <=> UDP + Lipid A disaccharide (R04606, EC 2.4.1.182). Catalysed by lipid-A-disaccharide synthase: lpxB (N5W20_01475).
Step 6: Lipid A disaccharide <=> 2,3,2'3'-Tetrakis(3-hydroxytetradecanoyl)-D-glucosaminyl-1,6-beta-D-glucosamine 1,4'-bisphosphate. ATP + Lipid A disaccharide <=> ADP + 2,3,2'3'-Tetrakis(3-hydroxytetradecanoyl)-D-glucosaminyl-1,6-beta-D-glucosamine 1,4'-bisphosphate (R04657, EC 2.7.1.130). Catalysed by tetraacyldisaccharide 4'-kinase: lpxK (N5W20_04185).
Step 7: 2,3,2'3'-Tetrakis(3-hydroxytetradecanoyl)-D-glucosaminyl-1,6-beta-D-glucosamine 1,4'-bisphosphate <=> 3-Deoxy-D-manno-octulosonyl-lipid IV(A). 2,3,2'3'-Tetrakis(3-hydroxytetradecanoyl)-D-glucosaminyl-1,6-beta-D-glucosamine 1,4'-bisphosphate + CMP-3-deoxy-D-manno-octulosonate <=> 3-Deoxy-D-manno-octulosonyl-lipid IV(A) + CMP (R04658, EC 2.4.99.12). Catalysed by 3-deoxy-D-manno-octulosonic-acid transferase: N5W20_04180.
Step 8: 3-Deoxy-D-manno-octulosonyl-lipid IV(A) <=> KDO2-lipid IVA. 3-Deoxy-D-manno-octulosonyl-lipid IV(A) + CMP-3-deoxy-D-manno-octulosonate <=> KDO2-lipid IVA + CMP (R05074, EC 2.4.99.13). Catalysed by 3-deoxy-D-manno-octulosonic-acid transferase: N5W20_04180.
Step 9: KDO2-lipid IVA <=> Lauroyl-KDO2-lipid IV(A). Dodecanoyl-[acyl-carrier protein] + KDO2-lipid IVA <=> Lauroyl-KDO2-lipid IV(A) + Acyl-carrier protein (R05146, EC 2.3.1.241). Catalysed by Kdo2-lipid IVA lauroyltransferase/acyltransferase: N5W20_04190.
Step 10: Lauroyl-KDO2-lipid IV(A) <=> KDO2-lipid A. Reaction R05075. No gene is listed for this step.

Methionine biosynthesis, aspartate => homoserine => methionine (module M00017, partly present)
Step 1: L-Aspartate <=> 4-Phospho-L-aspartate. Reaction R00480 (N5W20_02615), as in step 1 of module M00016.
Step 2: 4-Phospho-L-aspartate <=> L-Aspartate 4-semialdehyde. Reaction R02291 (N5W20_07405), as in step 2 of module M00016.
Step 3: L-Aspartate 4-semialdehyde <=> L-Homoserine. Reaction R01773 (N5W20_07285), as in step 3 of module M00018. Alternatively: Reaction R01775 (N5W20_07285), as in step 3 of module M00018.
Step 4: L-Homoserine <=> O-Succinyl-L-homoserine. Succinyl-CoA + L-Homoserine <=> CoA + O-Succinyl-L-homoserine (R01777, EC 2.3.1.46). Catalysed by homoserine O-acetyltransferase/O-succinyltransferase: N5W20_03405.
Step 5: O-Succinyl-L-homoserine <=> L-Cystathionine. Reaction R03260. No gene is listed for this step.
Step 6: From the product of step 3: L-Homoserine <=> O-Phospho-L-homoserine. Reaction R01771 (N5W20_01945), as in step 4 of module M00018.
Step 7: O-Phospho-L-homoserine <=> L-Cystathionine. Reaction R13363. No gene is listed for this step.
Step 8: L-Cystathionine <=> L-Homocysteine. L-Cystathionine + H2O <=> L-Homocysteine + Ammonia + Pyruvate (R01286, EC 4.4.1.13). Catalysed by cysteine-S-conjugate beta-lyase: metC (N5W20_02465).
Step 9: L-Homocysteine <=> L-Methionine. 5-Methyltetrahydrofolate + L-Homocysteine <=> Tetrahydrofolate + L-Methionine (R00946, EC 2.1.1.13). Catalysed by 5-methyltetrahydrofolate--homocysteine methyltransferase: metH (N5W20_00355). Alternatively: 5-Methyltetrahydropteroyltri-L-glutamate + L-Homocysteine <=> Tetrahydropteroyltri-L-glutamate + L-Methionine (R04405, EC 2.1.1.14). Catalysed by 5-methyltetrahydropteroyltriglutamate--homocysteine methyltransferase: metE (N5W20_00680).

Riboflavin biosynthesis, plants and bacteria, GTP => riboflavin/FMN/FAD (module M00125, partly present)
Step 1: GTP <=> 2,5-Diamino-6-(5-phospho-D-ribosylamino)pyrimidin-4(3H)-one. GTP + 4 H2O <=> Formate + 2,5-Diamino-6-(5-phospho-D-ribosylamino)pyrimidin-4(3H)-one + 2 Orthophosphate (R00425, EC 3.5.4.25). Catalysed by 3,4-dihydroxy 2-butanone 4-phosphate synthase / GTP cyclohydrolase II: ribA (N5W20_07550).
Step 2: 2,5-Diamino-6-(5-phospho-D-ribosylamino)pyrimidin-4(3H)-one <=> 5-Amino-6-(5'-phosphoribosylamino)uracil. 2,5-Diamino-6-(5-phospho-D-ribosylamino)pyrimidin-4(3H)-one + H2O <=> 5-Amino-6-(5'-phosphoribosylamino)uracil + Ammonia (R03459, EC 3.5.4.26). Catalysed by diaminohydroxyphosphoribosylaminopyrimidine deaminase / 5-amino-6-(5-phosphoribosylamino)uracil reductase: ribD (N5W20_07540).
Step 3: 5-Amino-6-(5'-phosphoribosylamino)uracil <=> 5-Amino-6-(5'-phospho-D-ribitylamino)uracil. 5-Amino-6-(5'-phospho-D-ribitylamino)uracil + NADP+ <=> 5-Amino-6-(5'-phosphoribosylamino)uracil + NADPH + H+ (R03458, EC 1.1.1.193). Catalysed by diaminohydroxyphosphoribosylaminopyrimidine deaminase / 5-amino-6-(5-phosphoribosylamino)uracil reductase: ribD.
Step 4: 5-Amino-6-(5'-phospho-D-ribitylamino)uracil <=> 5-Amino-6-(1-D-ribitylamino)uracil. Reaction R07280. No gene is listed for this step.
Step 5: New starting compound: D-Ribulose 5-phosphate <=> L-3,4-Dihydroxybutan-2-one 4-phosphate. D-Ribulose 5-phosphate <=> L-3,4-Dihydroxybutan-2-one 4-phosphate + Formate (R07281, EC 4.1.99.12). Catalysed by 3,4-dihydroxy 2-butanone 4-phosphate synthase / GTP cyclohydrolase II: ribA.
Step 6: 5-Amino-6-(1-D-ribitylamino)uracil + L-3,4-Dihydroxybutan-2-one 4-phosphate <=> 6,7-Dimethyl-8-(D-ribityl)lumazine. 5-Amino-6-(1-D-ribitylamino)uracil + L-3,4-Dihydroxybutan-2-one 4-phosphate <=> 6,7-Dimethyl-8-(D-ribityl)lumazine + 2 H2O + Orthophosphate (R04457, EC 2.5.1.78). Catalysed by 6,7-dimethyl-8-ribityllumazine synthase: ribH (N5W20_07555).
Step 7: 6,7-Dimethyl-8-(D-ribityl)lumazine <=> Riboflavin. 2 6,7-Dimethyl-8-(D-ribityl)lumazine <=> Riboflavin + 5-Amino-6-(1-D-ribitylamino)uracil (R00066, EC 2.5.1.9). Catalysed by riboflavin synthase: N5W20_07545.
Step 8: Riboflavin <=> FMN. ATP + Riboflavin <=> ADP + FMN (R00549, EC 2.7.1.26). Catalysed by riboflavin kinase / FMN adenylyltransferase: ribF (N5W20_08620).
Step 9: FMN <=> FAD. ATP + FMN <=> Diphosphate + FAD (R00161, EC 2.7.7.2). Catalysed by riboflavin kinase / FMN adenylyltransferase: ribF.

Citrate cycle (TCA cycle, Krebs cycle) (module M00009, partly present)
Step 1: Acetyl-CoA + Oxaloacetate <=> Citrate. Reaction R00351 (N5W20_04115), as in step 1 of module M00010.
Step 2: Citrate <=> Isocitrate. Reaction R01325 (acnA), as in step 2 of module M00010. Then: Reaction R01900 (acnA), as in step 2 of module M00010. Alternatively: Reaction R01324 (acnA), as in step 2 of module M00010.
Step 3: Isocitrate <=> 2-Oxoglutarate. Reaction R00709 (N5W20_02720), as in step 3 of module M00010.
Step 4: 2-Oxoglutarate + Enzyme N6-(lipoyl)lysine => [Dihydrolipoyllysine-residue succinyltransferase] S-succinyldihydrolipoyllysine. 2-Oxoglutarate + Thiamin diphosphate <=> 3-Carboxy-1-hydroxypropyl-ThPP + CO2 (R00621, EC 1.2.4.2). Catalysed by 2-oxoglutarate dehydrogenase E1 component: N5W20_07400. Then: 3-Carboxy-1-hydroxypropyl-ThPP + Enzyme N6-(lipoyl)lysine <=> [Dihydrolipoyllysine-residue succinyltransferase] S-succinyldihydrolipoyllysine + Thiamin diphosphate (R03316, EC 1.2.4.2). Catalysed by 2-oxoglutarate dehydrogenase E1 component: N5W20_07400. Alternatively: 2-Oxoglutarate + Enzyme N6-(lipoyl)lysine <=> [Dihydrolipoyllysine-residue succinyltransferase] S-succinyldihydrolipoyllysine + CO2 (R01700, EC 1.2.4.2). Catalysed by 2-oxoglutarate dehydrogenase E1 component: N5W20_07400.
Step 5: [Dihydrolipoyllysine-residue succinyltransferase] S-succinyldihydrolipoyllysine => Succinyl-CoA + Enzyme N6-(dihydrolipoyl)lysine. Succinyl-CoA + Enzyme N6-(dihydrolipoyl)lysine <=> CoA + [Dihydrolipoyllysine-residue succinyltransferase] S-succinyldihydrolipoyllysine (R02570, EC 2.3.1.61). Catalysed by 2-oxoglutarate dehydrogenase E2 component (dihydrolipoamide succinyltransferase): odhB (N5W20_07390).
Step 6: Enzyme N6-(dihydrolipoyl)lysine <=> Enzyme N6-(lipoyl)lysine. Enzyme N6-(dihydrolipoyl)lysine + NAD+ <=> Enzyme N6-(lipoyl)lysine + NADH + H+ (R07618, EC 1.8.1.4). Catalysed by dihydrolipoyl dehydrogenase: lpdA.
Step 7: Succinyl-CoA <=> Succinate. Reaction R00405 or R00432 or R00727 or R10343. No gene is listed for this step.
Step 8: Succinate <=> Fumarate. Quinone + Succinate <=> Hydroquinone + Fumarate (R02164, EC 1.3.5.1). Catalysed by succinate dehydrogenase flavoprotein subunit: sdhA (N5W20_08020); succinate dehydrogenase iron-sulfur subunit: N5W20_08015; succinate dehydrogenase cytochrome b subunit: sdhC (N5W20_08030); succinate dehydrogenase membrane anchor subunit: sdhD (N5W20_08025).
Step 9: Fumarate <=> (S)-Malate. (S)-Malate <=> Fumarate + H2O (R01082, EC 4.2.1.2). Catalysed by fumarate hydratase, class II: N5W20_06075.
Step 10: (S)-Malate <=> Oxaloacetate. Reaction R00342 or R00361. No gene is listed for this step.

Heme biosynthesis, plants and bacteria, glutamate => heme (module M00121, partly present)
Step 1: L-Glutamate <=> L-Glutamyl-tRNA(Glu). tRNA(Glu) + L-Glutamate + ATP <=> L-Glutamyl-tRNA(Glu) + Diphosphate + AMP (R05578, EC 6.1.1.17). Catalysed by glutamyl-tRNA synthetase: gltX (N5W20_01380), gltX (N5W20_08735).
Step 2: L-Glutamyl-tRNA(Glu) <=> (S)-4-Amino-5-oxopentanoate. Reaction R04109. No gene is listed for this step.
Step 3: (S)-4-Amino-5-oxopentanoate <=> 5-Aminolevulinate. Reaction R02272. No gene is listed for this step.
Step 4: 5-Aminolevulinate <=> Porphobilinogen. 2 5-Aminolevulinate <=> Porphobilinogen + 2 H2O (R00036, EC 4.2.1.24). Catalysed by porphobilinogen synthase: hemB (N5W20_03120).
Step 5: Porphobilinogen <=> Hydroxymethylbilane. 4 Porphobilinogen + H2O <=> Hydroxymethylbilane + 4 Ammonia (R00084, EC 2.5.1.61). Catalysed by hydroxymethylbilane synthase: hemC (N5W20_04615).
Step 6: Hydroxymethylbilane <=> Uroporphyrinogen III. Hydroxymethylbilane <=> Uroporphyrinogen III + H2O (R03165, EC 4.2.1.75). Catalysed by uroporphyrinogen-III synthase: N5W20_04620.
Step 7: Uroporphyrinogen III <=> Coproporphyrinogen III. Uroporphyrinogen III <=> Coproporphyrinogen III + 4 CO2 (R03197, EC 4.1.1.37). Catalysed by uroporphyrinogen decarboxylase: hemE (N5W20_08145).
Step 8: Coproporphyrinogen III <=> Protoporphyrinogen IX. Coproporphyrinogen III + Oxygen <=> Protoporphyrinogen IX + 2 CO2 + 2 H2O (R03220, EC 1.3.3.3). Catalysed by coproporphyrinogen III oxidase: hemF (N5W20_04545).
Step 9: Protoporphyrinogen IX <=> Protoporphyrin. Protoporphyrinogen IX + 3 Acceptor <=> Protoporphyrin + 3 Reduced acceptor (R12605, EC 1.3.99.-). Catalysed by protoporphyrinogen IX oxidase: hemJ (N5W20_08155).
Step 10: Protoporphyrin <=> Heme. Protoporphyrin + Fe2+ <=> Heme + 2 H+ (R00310, EC 4.98.1.1). Catalysed by protoporphyrin/coproporphyrin ferrochelatase: hemH (N5W20_07410).

C5 isoprenoid biosynthesis, non-mevalonate pathway (module M00096, partly present)
Step 1: D-Glyceraldehyde 3-phosphate + Pyruvate <=> 1-Deoxy-D-xylulose 5-phosphate. Pyruvate + D-Glyceraldehyde 3-phosphate <=> 1-Deoxy-D-xylulose 5-phosphate + CO2 (R05636, EC 2.2.1.7). Catalysed by 1-deoxy-D-xylulose-5-phosphate synthase: dxs (N5W20_03985).
Step 2: 1-Deoxy-D-xylulose 5-phosphate <=> 2-C-Methyl-D-erythritol 4-phosphate. 2-C-Methyl-D-erythritol 4-phosphate + NADP+ <=> 1-Deoxy-D-xylulose 5-phosphate + NADPH + H+ (R05688, EC 1.1.1.267). Catalysed by 1-deoxy-D-xylulose-5-phosphate reductoisomerase: dxr (N5W20_04940).
Step 3: 2-C-Methyl-D-erythritol 4-phosphate <=> 4-(Cytidine 5'-diphospho)-2-C-methyl-D-erythritol. 2-C-Methyl-D-erythritol 4-phosphate + CTP <=> 4-(Cytidine 5'-diphospho)-2-C-methyl-D-erythritol + Diphosphate (R05633, EC 2.7.7.60). Catalysed by 2-C-methyl-D-erythritol 4-phosphate cytidylyltransferase / 2-C-methyl-D-erythritol 2,4-cyclodiphosphate synthase: ispF (N5W20_05535).
Step 4: 4-(Cytidine 5'-diphospho)-2-C-methyl-D-erythritol <=> 2-Phospho-4-(cytidine 5'-diphospho)-2-C-methyl-D-erythritol. 4-(Cytidine 5'-diphospho)-2-C-methyl-D-erythritol + ATP <=> 2-Phospho-4-(cytidine 5'-diphospho)-2-C-methyl-D-erythritol + ADP (R05634, EC 2.7.1.148). Catalysed by 4-diphosphocytidyl-2-C-methyl-D-erythritol kinase: N5W20_06450.
Step 5: 2-Phospho-4-(cytidine 5'-diphospho)-2-C-methyl-D-erythritol <=> 2-C-Methyl-D-erythritol 2,4-cyclodiphosphate. 2-Phospho-4-(cytidine 5'-diphospho)-2-C-methyl-D-erythritol <=> 2-C-Methyl-D-erythritol 2,4-cyclodiphosphate + CMP (R05637, EC 4.6.1.12). Catalysed by 2-C-methyl-D-erythritol 4-phosphate cytidylyltransferase / 2-C-methyl-D-erythritol 2,4-cyclodiphosphate synthase: ispF.
Step 6: 2-C-Methyl-D-erythritol 2,4-cyclodiphosphate <=> 1-Hydroxy-2-methyl-2-butenyl 4-diphosphate. 2-C-Methyl-D-erythritol 2,4-cyclodiphosphate + 2 Reduced ferredoxin <=> 1-Hydroxy-2-methyl-2-butenyl 4-diphosphate + H2O + 2 Oxidized ferredoxin (R08689, EC 1.17.7.1). Catalysed by (E)-4-hydroxy-3-methylbut-2-enyl-diphosphate synthase: ispG (N5W20_02630). Alternatively: 1-Hydroxy-2-methyl-2-butenyl 4-diphosphate + H2O + Oxidized flavodoxin <=> 2-C-Methyl-D-erythritol 2,4-cyclodiphosphate + Reduced flavodoxin (R10859, EC 1.17.7.3). Catalysed by (E)-4-hydroxy-3-methylbut-2-enyl-diphosphate synthase: ispG.
Step 7: 1-Hydroxy-2-methyl-2-butenyl 4-diphosphate <=> Isopentenyl diphosphate. 1-Hydroxy-2-methyl-2-butenyl 4-diphosphate + 2 Reduced ferredoxin + 2 H+ <=> Isopentenyl diphosphate + 2 Oxidized ferredoxin + H2O (R05884, EC 1.17.7.4). Catalysed by 4-hydroxy-3-methylbut-2-en-1-yl diphosphate reductase: ispH (N5W20_01940).
Step 8: Isopentenyl diphosphate <=> Dimethylallyl diphosphate. Reaction R01123. No gene is listed for this step.

Shikimate pathway, phosphoenolpyruvate + erythrose-4P => chorismate (module M00022, partly present)
Step 1: Phosphoenolpyruvate + D-Erythrose 4-phosphate <=> 2-Dehydro-3-deoxy-D-arabino-heptonate 7-phosphate. Phosphoenolpyruvate + D-Erythrose 4-phosphate + H2O <=> 2-Dehydro-3-deoxy-D-arabino-heptonate 7-phosphate + Orthophosphate (R01826, EC 2.5.1.54). Catalysed by 3-deoxy-7-phosphoheptulonate synthase: N5W20_01365.
Step 2: 2-Dehydro-3-deoxy-D-arabino-heptonate 7-phosphate <=> 3-Dehydroquinate. 2-Dehydro-3-deoxy-D-arabino-heptonate 7-phosphate <=> 3-Dehydroquinate + Orthophosphate (R03083, EC 4.2.3.4). Catalysed by 3-dehydroquinate synthase: aroB (N5W20_05045).
Step 3: 3-Dehydroquinate <=> 3-Dehydroshikimate. 3-Dehydroquinate <=> 3-Dehydroshikimate + H2O (R03084, EC 4.2.1.10). Catalysed by 3-dehydroquinate dehydratase II: aroQ (N5W20_06040).
Step 4: 3-Dehydroshikimate <=> Shikimate. Shikimate + NADP+ <=> 3-Dehydroshikimate + NADPH + H+ (R02413, EC 1.1.1.25). Catalysed by shikimate dehydrogenase: N5W20_04290.
Step 5: Shikimate <=> Shikimate 3-phosphate. Reaction R02412. No gene is listed for this step.
Step 6: Shikimate 3-phosphate <=> 5-O-(1-Carboxyvinyl)-3-phosphoshikimate. Phosphoenolpyruvate + Shikimate 3-phosphate <=> Orthophosphate + 5-O-(1-Carboxyvinyl)-3-phosphoshikimate (R03460, EC 2.5.1.19). Catalysed by 3-phosphoshikimate 1-carboxyvinyltransferase: aroA (N5W20_05770).
Step 7: 5-O-(1-Carboxyvinyl)-3-phosphoshikimate <=> Chorismate. 5-O-(1-Carboxyvinyl)-3-phosphoshikimate <=> Chorismate + Orthophosphate (R01714, EC 4.2.3.5). Catalysed by chorismate synthase: aroC (N5W20_04160).

De novo pyrimidine biosynthesis, glutamine (+ PRPP) => UMP (module M00051, partly present)
Step 1: L-Glutamine <=> Carbamoyl phosphate. 2 ATP + L-Glutamine + HCO3- + H2O <=> 2 ADP + Orthophosphate + L-Glutamate + Carbamoyl phosphate (R00575, EC 6.3.5.5). Catalysed by carbamoyl-phosphate synthase large subunit: carB (N5W20_05730); carbamoyl-phosphate synthase small subunit: carA (N5W20_05725).
Step 2: Carbamoyl phosphate <=> N-Carbamoyl-L-aspartate. Carbamoyl phosphate + L-Aspartate <=> Orthophosphate + N-Carbamoyl-L-aspartate (R01397, EC 2.1.3.2). Catalysed by aspartate carbamoyltransferase catalytic subunit: N5W20_08730.
Step 3: N-Carbamoyl-L-aspartate <=> (S)-Dihydroorotate. (S)-Dihydroorotate + H2O <=> N-Carbamoyl-L-aspartate (R01993, EC 3.5.2.3). Catalysed by dihydroorotase: N5W20_04260, N5W20_08725.
Step 4: (S)-Dihydroorotate <=> Orotate. (S)-Dihydroorotate + Quinone <=> Orotate + Hydroquinone (R01868, EC 1.3.5.2). Catalysed by dihydroorotate dehydrogenase: N5W20_03545.
Step 5: Orotate + 5-Phospho-alpha-D-ribose 1-diphosphate <=> Orotidine 5'-phosphate. Orotidine 5'-phosphate + Diphosphate <=> Orotate + 5-Phospho-alpha-D-ribose 1-diphosphate (R01870, EC 2.4.2.10). Catalysed by orotate phosphoribosyltransferase: N5W20_04125.
Step 6: Orotidine 5'-phosphate <=> UMP. Orotidine 5'-phosphate <=> UMP + CO2 (R00965, EC 4.1.1.23). Catalysed by orotidine-5'-phosphate decarboxylase: pyrF (N5W20_09380).

Thiamine biosynthesis, prokaryotes, AIR (+ DXP/glycine) => TMP/TPP (module M00895, partly present)
Step 1: Sulfur-carrier protein <=> Adenylyl-[sulfur-carrier protein]. Reaction R07459. No gene is listed for this step.
Step 2: Adenylyl-[sulfur-carrier protein] <=> Thiocarboxy-[sulfur-carrier protein]. Reaction R07461. No gene is listed for this step.
Step 3: New starting compound: Glycine <=> Iminoglycine. Glycine + Oxygen <=> Iminoglycine + Hydrogen peroxide (R07463, EC 1.4.3.19). Catalysed by glycine oxidase: N5W20_03780.
Step 4: 1-Deoxy-D-xylulose 5-phosphate + Iminoglycine + Thiocarboxy-[sulfur-carrier protein] <=> 2-[(2R,5Z)-2-Carboxy-4-methylthiazol-5(2H)-ylidene]ethyl phosphate. 1-Deoxy-D-xylulose 5-phosphate + Iminoglycine + Thiocarboxy-[sulfur-carrier protein] <=> 2-[(2R,5Z)-2-Carboxy-4-methylthiazol-5(2H)-ylidene]ethyl phosphate + Sulfur-carrier protein + 2 H2O (R10247, EC 2.8.1.10). Catalysed by thiazole synthase: N5W20_03790.
Step 5: 2-[(2R,5Z)-2-Carboxy-4-methylthiazol-5(2H)-ylidene]ethyl phosphate <=> 2-(2-Carboxy-4-methylthiazol-5-yl)ethyl phosphate. Reaction R09977. No gene is listed for this step.
Step 6: New starting compound: Aminoimidazole ribotide <=> 4-Amino-2-methyl-5-(phosphooxymethyl)pyrimidine. Aminoimidazole ribotide + S-Adenosyl-L-methionine <=> 4-Amino-2-methyl-5-(phosphooxymethyl)pyrimidine + 5'-Deoxyadenosine + L-Methionine + Formate + CO (R03472, EC 4.1.99.17). Catalysed by phosphomethylpyrimidine synthase: thiC (N5W20_06985).
Step 7: 4-Amino-2-methyl-5-(phosphooxymethyl)pyrimidine <=> 4-Amino-5-hydroxymethyl-2-methylpyrimidine diphosphate. ATP + 4-Amino-2-methyl-5-(phosphooxymethyl)pyrimidine <=> ADP + 4-Amino-5-hydroxymethyl-2-methylpyrimidine diphosphate (R04509, EC 2.7.4.7). Catalysed by hydroxymethylpyrimidine/phosphomethylpyrimidine kinase: thiD (N5W20_06950).
Step 8: 4-Amino-5-hydroxymethyl-2-methylpyrimidine diphosphate + 2-(2-Carboxy-4-methylthiazol-5-yl)ethyl phosphate <=> Thiamin monophosphate. 4-Amino-5-hydroxymethyl-2-methylpyrimidine diphosphate + 2-(2-Carboxy-4-methylthiazol-5-yl)ethyl phosphate <=> Thiamin monophosphate + Diphosphate + CO2 (R10712, EC 2.5.1.3). Catalysed by thiamine-phosphate pyrophosphorylase: N5W20_03795, N5W20_06980, N5W20_09535.
Step 9: Thiamin monophosphate <=> Thiamin diphosphate. ATP + Thiamin monophosphate <=> ADP + Thiamin diphosphate (R00617, EC 2.7.4.16). Catalysed by thiamine-monophosphate kinase: thiL (N5W20_02865).

Ubiquinone biosynthesis, prokaryotes, chorismate (+ polyprenyl-PP) => ubiquinol (module M00117, partly present)
Step 1: Chorismate <=> 4-Hydroxybenzoate. Reaction R01302. No gene is listed for this step.
Step 2: 4-Hydroxybenzoate + all-trans-Polyprenyl diphosphate <=> 4-Hydroxy-3-polyprenylbenzoate. all-trans-Polyprenyl diphosphate + 4-Hydroxybenzoate <=> 4-Hydroxy-3-polyprenylbenzoate + Diphosphate (R05000, EC 2.5.1.39). Catalysed by 4-hydroxybenzoate polyprenyltransferase: ubiA (N5W20_04225).
Step 3: 4-Hydroxy-3-polyprenylbenzoate <=> 2-Polyprenylphenol. Reaction R04985. No gene is listed for this step.
Step 4: 2-Polyprenylphenol <=> 2-Polyprenyl-6-hydroxyphenol. Reaction R08768. No gene is listed for this step.
Step 5: 2-Polyprenyl-6-hydroxyphenol <=> 2-Polyprenyl-6-methoxyphenol. 2-Polyprenyl-6-hydroxyphenol + S-Adenosyl-L-methionine <=> 2-Polyprenyl-6-methoxyphenol + S-Adenosyl-L-homocysteine (R08769, EC 2.1.1.222). Catalysed by 2-polyprenyl-6-hydroxyphenyl methylase / 3-demethylubiquinone-9 3-methyltransferase: ubiG (N5W20_02610).
Step 6: 2-Polyprenyl-6-methoxyphenol <=> 2-Methoxy-6-all-trans-polyprenyl-1,4-benzoquinol. 2-Polyprenyl-6-methoxyphenol + Oxygen <=> 2-Methoxy-6-all-trans-polyprenyl-1,4-benzoquinol + H2O (R12658, EC 1.14.13.-). Catalysed by 2-octaprenyl-6-methoxyphenol hydroxylase: N5W20_07670.
Step 7: 2-Methoxy-6-all-trans-polyprenyl-1,4-benzoquinol <=> 5-Methoxy-2-methyl-3-(all-trans-polyprenyl)benzene-1,4-diol. S-Adenosyl-L-methionine + 2-Methoxy-6-all-trans-polyprenyl-1,4-benzoquinol <=> S-Adenosyl-L-homocysteine + 5-Methoxy-2-methyl-3-(all-trans-polyprenyl)benzene-1,4-diol (R09737, EC 2.1.1.201). Catalysed by demethylmenaquinone methyltransferase / 2-methoxy-6-polyprenyl-1,4-benzoquinol methylase: N5W20_02970.
Step 8: 5-Methoxy-2-methyl-3-(all-trans-polyprenyl)benzene-1,4-diol <=> 3-Demethylubiquinol. Reaction R12067. No gene is listed for this step.
Step 9: 3-Demethylubiquinol <=> Ubiquinol. S-Adenosyl-L-methionine + 3-Demethylubiquinol <=> S-Adenosyl-L-homocysteine + Ubiquinol (R12657, EC 2.1.1.64). Catalysed by 2-polyprenyl-6-hydroxyphenyl methylase / 3-demethylubiquinone-9 3-methyltransferase: ubiG.

Pyridoxal phosphate biosynthesis, erythrose-4P => pyridoxal-P (module M00124, partly present)
Step 1: D-Erythrose 4-phosphate <=> 4-Phospho-D-erythronate. Reaction R01825. No gene is listed for this step.
Step 2: 4-Phospho-D-erythronate <=> 2-Oxo-3-hydroxy-4-phosphobutanoate. Reaction R04210. No gene is listed for this step.
Step 3: 2-Oxo-3-hydroxy-4-phosphobutanoate <=> O-Phospho-4-hydroxy-L-threonine. O-Phospho-4-hydroxy-L-threonine + 2-Oxoglutarate <=> 2-Oxo-3-hydroxy-4-phosphobutanoate + L-Glutamate (R05085, EC 2.6.1.52). Catalysed by phosphoserine aminotransferase: N5W20_00315.
Step 4: O-Phospho-4-hydroxy-L-threonine <=> 2-Amino-3-oxo-4-phosphonooxybutyrate. O-Phospho-4-hydroxy-L-threonine + NAD+ <=> 2-Amino-3-oxo-4-phosphonooxybutyrate + NADH + H+ (R05681, EC 1.1.1.262). Catalysed by 4-hydroxythreonine-4-phosphate dehydrogenase: pdxA (N5W20_09400).
Step 5: 2-Amino-3-oxo-4-phosphonooxybutyrate <=> 3-Amino-2-oxopropyl phosphate. 2-Amino-3-oxo-4-phosphonooxybutyrate <=> 3-Amino-2-oxopropyl phosphate + CO2 (R07406, EC 1.1.1.262). Catalysed by 4-hydroxythreonine-4-phosphate dehydrogenase: pdxA.
Step 6: 3-Amino-2-oxopropyl phosphate <=> Pyridoxine phosphate. 3-Amino-2-oxopropyl phosphate + 1-Deoxy-D-xylulose 5-phosphate <=> Pyridoxine phosphate + Orthophosphate + 2 H2O (R05838, EC 2.6.99.2). Catalysed by pyridoxine 5-phosphate synthase: N5W20_09405.
Step 7: Pyridoxine phosphate <=> Pyridoxal phosphate. Pyridoxine phosphate + Oxygen <=> Hydrogen peroxide + Pyridoxal phosphate (R00278, EC 1.4.3.5). Catalysed by pyridoxamine 5'-phosphate oxidase: pdxH (N5W20_04170).

ADP-LDmanHep biosynthesis, sedoheptulose-7P => ADP-LDmanHep (module M00064, partly present)
Step 1: Sedoheptulose 7-phosphate <=> D-glycero-beta-D-manno-Heptose 7-phosphate. Reaction R05645. No gene is listed for this step.
Step 2: D-glycero-beta-D-manno-Heptose 7-phosphate <=> D-glycero-beta-D-manno-Heptose 1,7-bisphosphate. ATP + D-glycero-beta-D-manno-Heptose 7-phosphate <=> ADP + D-glycero-beta-D-manno-Heptose 1,7-bisphosphate (R05646, EC 2.7.1.167). Catalysed by D-beta-D-heptose 7-phosphate kinase / D-beta-D-heptose 1-phosphate adenosyltransferase: rfaE2 (N5W20_08630).
Step 3: D-glycero-beta-D-manno-Heptose 1,7-bisphosphate <=> D-glycero-beta-D-manno-Heptose 1-phosphate. D-glycero-beta-D-manno-Heptose 1,7-bisphosphate + H2O <=> D-glycero-beta-D-manno-Heptose 1-phosphate + Orthophosphate (R05647, EC 3.1.3.82). Catalysed by D-glycero-D-manno-heptose 1,7-bisphosphate phosphatase: N5W20_08635.
Step 4: D-glycero-beta-D-manno-Heptose 1-phosphate <=> ADP-D-glycero-beta-D-manno-heptose. ATP + D-glycero-beta-D-manno-Heptose 1-phosphate <=> Diphosphate + ADP-D-glycero-beta-D-manno-heptose (R05644, EC 2.7.7.70). Catalysed by D-beta-D-heptose 7-phosphate kinase / D-beta-D-heptose 1-phosphate adenosyltransferase: rfaE2.
Step 5: ADP-D-glycero-beta-D-manno-heptose <=> ADP-L-glycero-beta-D-manno-heptose (R05176, EC 5.1.3.20). Catalysed by ADP-L-glycero-D-manno-heptose 6-epimerase: rfaD (N5W20_08640).

NAD biosynthesis, aspartate => quinolinate => NAD (module M00115, partly present)
Step 1: L-Aspartate <=> Iminoaspartate. L-Aspartate + Oxygen <=> Iminoaspartate + Hydrogen peroxide (R00481, EC 1.4.3.16). Catalysed by L-aspartate oxidase: N5W20_01135.
Step 2: Iminoaspartate <=> Quinolinate. Quinolinate + 2 H2O + Orthophosphate <=> Iminoaspartate + Glycerone phosphate (R04292, EC 2.5.1.72). Catalysed by quinolinate synthase: nadA (N5W20_01130).
Step 3: Quinolinate <=> Nicotinate D-ribonucleotide. Nicotinate D-ribonucleotide + Diphosphate + CO2 <=> Quinolinate + 5-Phospho-alpha-D-ribose 1-diphosphate (R03348, EC 2.4.2.19). Catalysed by nicotinate-nucleotide pyrophosphorylase (carboxylating): nadC (N5W20_01140).
Step 4: Nicotinate D-ribonucleotide <=> Deamino-NAD+. Reaction R03005. No gene is listed for this step.
Step 5: Deamino-NAD+ <=> NAD+. ATP + Deamino-NAD+ + L-Glutamine + H2O <=> AMP + Diphosphate + NAD+ + L-Glutamate (R00257, EC 6.3.5.1). Catalysed by NAD+ synthase (glutamine-hydrolysing): N5W20_00145.

Assimilatory sulfate reduction, sulfate => H2S (module M00176, partly present)
Step 1: Sulfate <=> Adenylyl sulfate. ATP + Sulfate <=> Diphosphate + Adenylyl sulfate (R00529, EC 2.7.7.4). Catalysed by bifunctional enzyme CysN/CysC: cysC (N5W20_06140); sulfate adenylyltransferase subunit 2: N5W20_06135.
Step 2: Adenylyl sulfate <=> 3'-Phosphoadenylyl sulfate. ATP + Adenylyl sulfate <=> ADP + 3'-Phosphoadenylyl sulfate (R00509, EC 2.7.1.25). Catalysed by bifunctional enzyme CysN/CysC: cysC.
Step 3: 3'-Phosphoadenylyl sulfate <=> Sulfite. Thioredoxin + 3'-Phosphoadenylyl sulfate <=> Thioredoxin disulfide + Sulfite + Adenosine 3',5'-bisphosphate (R02021, EC 1.8.4.8). Catalysed by phosphoadenosine phosphosulfate reductase: N5W20_06130.
Step 4: Sulfite <=> Hydrogen sulfide. Hydrogen sulfide + 3 NADP+ + 3 H2O <=> Sulfite + 3 NADPH + 3 H+ (R00858, EC 1.8.1.2). Catalysed by sulfite reductase (NADPH) hemoprotein beta-component: N5W20_03465.

Adenine ribonucleotide degradation, AMP => Urate (module M00958, partly present)
Step 1: AMP <=> IMP. Reaction R00181. No gene is listed for this step.
Step 2: IMP <=> Inosine. IMP + H2O <=> Inosine + Orthophosphate (R01126, EC 3.1.3.5). Catalysed by 5'/3'-nucleotidase: surE (N5W20_03925).
Step 3: From the substrate of step 1: AMP <=> Adenosine. AMP + H2O <=> Adenosine + Orthophosphate (R00183, EC 3.1.3.5). Catalysed by 5'/3'-nucleotidase: surE.
Step 4: Adenosine <=> Inosine. Adenosine + H2O <=> Inosine + Ammonia (R01560, EC 3.5.4.4). Catalysed by purine-nucleoside/S-methyl-5'-thioadenosine phosphorylase / adenosine deaminase: pgeF (N5W20_00190).
Step 5: Inosine <=> Hypoxanthine. Inosine + Orthophosphate <=> Hypoxanthine + alpha-D-Ribose 1-phosphate (R01863, EC 2.4.2.1). Catalysed by purine-nucleoside/S-methyl-5'-thioadenosine phosphorylase / adenosine deaminase: pgeF.
Step 6: Hypoxanthine <=> Xanthine. Reaction R01768 or R01769. No gene is listed for this step.
Step 7: Xanthine <=> Urate. Reaction R02103 or R02107. No gene is listed for this step.

Phenylalanine biosynthesis, chorismate => phenylpyruvate => phenylalanine (module M00024, partly present)
Step 1: Chorismate <=> Prephenate (R01715, EC 5.4.99.5). Catalysed by chorismate mutase: N5W20_04105.
Step 2: Prephenate <=> Phenylpyruvate. Prephenate <=> Phenylpyruvate + H2O + CO2 (R01373, EC 4.2.1.51). Catalysed by prephenate dehydratase: N5W20_02490.
Step 3: Phenylpyruvate <=> L-Phenylalanine. L-Phenylalanine + 2-Oxoglutarate <=> Phenylpyruvate + L-Glutamate (R00694, EC 2.6.1.1, 2.6.1.9). Catalysed by aspartate aminotransferase: N5W20_01900, N5W20_01905; histidinol-phosphate aminotransferase: hisC.

CMP-KDO biosynthesis, ribulose-5P => CMP-KDO (module M00063, partly present)
Step 1: D-Ribulose 5-phosphate <=> D-Arabinose 5-phosphate. D-Arabinose 5-phosphate <=> D-Ribulose 5-phosphate (R01530, EC 5.3.1.13). Catalysed by arabinose-5-phosphate isomerase: N5W20_04795.
Step 2: D-Arabinose 5-phosphate <=> 3-Deoxy-D-manno-octulosonate 8-phosphate. 3-Deoxy-D-manno-octulosonate 8-phosphate + Orthophosphate <=> Phosphoenolpyruvate + D-Arabinose 5-phosphate + H2O (R03254, EC 2.5.1.55). Catalysed by 2-dehydro-3-deoxyphosphooctonate aldolase (KDO 8-P synthase): kdsA (N5W20_03265).
Step 3: 3-Deoxy-D-manno-octulosonate 8-phosphate <=> 3-Deoxy-D-manno-octulosonate. Reaction R03350. No gene is listed for this step.
Step 4: 3-Deoxy-D-manno-octulosonate <=> CMP-3-deoxy-D-manno-octulosonate. CTP + 3-Deoxy-D-manno-octulosonate <=> Diphosphate + CMP-3-deoxy-D-manno-octulosonate (R03351, EC 2.7.7.38). Catalysed by 3-deoxy-manno-octulosonate cytidylyltransferase (CMP-KDO synthetase): N5W20_02485.

C1-unit interconversion, prokaryotes (module M00140, partly present)
Step 1: Tetrahydrofolate <=> 5,10-Methylenetetrahydrofolate. 5,10-Methylenetetrahydrofolate + Glycine + H2O <=> Tetrahydrofolate + L-Serine (R00945, EC 2.1.2.1). Catalysed by glycine hydroxymethyltransferase: N5W20_03110.
Step 2: 5,10-Methylenetetrahydrofolate <=> 5,10-Methenyltetrahydrofolate. 5,10-Methylenetetrahydrofolate + NADP+ <=> 5,10-Methenyltetrahydrofolate + NADPH (R01220, EC 1.5.1.5). Catalysed by methylenetetrahydrofolate dehydrogenase (NADP+) / methenyltetrahydrofolate cyclohydrolase: folD (N5W20_00060).
Step 3: 5,10-Methenyltetrahydrofolate <=> 10-Formyltetrahydrofolate. 5,10-Methenyltetrahydrofolate + H2O <=> 10-Formyltetrahydrofolate + H+ (R01655, EC 3.5.4.9). Catalysed by methylenetetrahydrofolate dehydrogenase (NADP+) / methenyltetrahydrofolate cyclohydrolase: folD.
Step 4: 10-Formyltetrahydrofolate <=> Tetrahydrofolate. Reaction R00943. No gene is listed for this step.

Isoleucine biosynthesis, pyruvate => 2-oxobutanoate (module M00535, partly present)
Step 1: Pyruvate <=> (R)-2-Methylmalate. Reaction R07399. No gene is listed for this step.
Step 2: (R)-2-Methylmalate <=> 2-Methylmaleate. (R)-2-Methylmalate <=> 2-Methylmaleate + H2O (R03896, EC 4.2.1.35). Catalysed by 3-isopropylmalate/(R)-2-methylmalate dehydratase large subunit: leuC; 3-isopropylmalate/(R)-2-methylmalate dehydratase small subunit: leuD.
Step 3: 2-Methylmaleate <=> D-erythro-3-Methylmalate. 2-Methylmaleate + H2O <=> D-erythro-3-Methylmalate (R03898, EC 4.2.1.35). Catalysed by 3-isopropylmalate/(R)-2-methylmalate dehydratase large subunit: leuC; 3-isopropylmalate/(R)-2-methylmalate dehydratase small subunit: leuD.
Step 4: D-erythro-3-Methylmalate <=> 2-Oxobutanoate. 2-Oxobutanoate + CO2 + NADH + H+ <=> D-erythro-3-Methylmalate + NAD+ (R00994, EC 1.1.1.85). Catalysed by 3-isopropylmalate dehydrogenase: leuB.

Thiamine salvage pathway, HMP/HET => TMP (module M00899, partly present)
Step 1: 5-(2-Hydroxyethyl)-4-methylthiazole <=> 4-Methyl-5-(2-phosphooxyethyl)thiazole. Reaction R04448. No gene is listed for this step.
Step 2: New starting compound: 4-Amino-5-hydroxymethyl-2-methylpyrimidine <=> 4-Amino-2-methyl-5-(phosphooxymethyl)pyrimidine. ATP + 4-Amino-5-hydroxymethyl-2-methylpyrimidine <=> ADP + 4-Amino-2-methyl-5-(phosphooxymethyl)pyrimidine (R03471, EC 2.7.1.49). Catalysed by hydroxymethylpyrimidine/phosphomethylpyrimidine kinase: thiD.
Step 3: 4-Amino-2-methyl-5-(phosphooxymethyl)pyrimidine <=> 4-Amino-5-hydroxymethyl-2-methylpyrimidine diphosphate. Reaction R04509 (thiD), as in step 7 of module M00895.
